One subsystem of Path2Models BMID000000142828, a genome-scale metabolic model of Propionibacterium acnes 266: 9 reactions and 6 genes.
The model assigns no subsystems; reactions are grouped by the KEGG pathway of their KEGG reaction, so a group may be only a fragment of its pathway. Arrows are two-way because the pipeline did not curate directions.

reaction | equation | compartment | EC | gene rule | PMID
(S)-3-Hydroxybutanoyl-CoA hydro-lyase | H2O + crotonoyl-CoA(4-) ⇌ (S)-3-hydroxybutanoyl-CoA(4-) | intracellular | 4.2.1.-, 4.2.1.116, 4.2.1.17, 4.2.1.55 | PAZ_c19760 | -
R02670 | 2 H(+) + 2 hydrogen peroxide + 2 superoxide + Cinnavalininate ⇌ 2 3-hydroxyanthranilate + 4 dioxygen | intracellular | 1.11.1.21, 1.11.1.6 | PAZ_c01050 | -
5-Hydroxykynurenamine:oxygen oxidoreductase(deaminating)(flavin-containing) | H2O + 5-hydroxykynurenamine + dioxygen ⇌ NH4(+) + H2O + hydrogen peroxide + quinoline-4,6-diol | intracellular | 1.4.3.4 | PAZ_c02720 | -
L-tryptophan indole-lyase (deaminating; pyruvate-forming) | H2O + L-tryptophan zwitterion ⇌ NH4(+) + pyruvate + indole | intracellular | 4.1.99.1 | PAZ_c11120 | -
3-Hydroxykynurenamine:oxygen oxidoreductase(deaminating)(flavin-containing) | dioxygen + 3-Hydroxykynurenamine ⇌ NH4(+) + hydrogen peroxide + quinoline-4,8-diol | intracellular | 1.4.3.4 | PAZ_c02720 | -
5-Hydroxytryptamine:oxygen oxidoreductase(deaminating)(flavin-containing) | H(+) + H2O + serotonin + dioxygen ⇌ H(+) + (5-hydroxyindol-3-yl)acetaldehyde + NH4(+) + hydrogen peroxide | intracellular | 1.4.3.21, 1.4.3.22, 1.4.3.4 | PAZ_c02720 | -
Tryptamine:oxygen oxidoreductase(deaminating) | H(+) + H2O + dioxygen + tryptaminium ⇌ H(+) + NH4(+) + hydrogen peroxide + indole-3-acetaldehyde | intracellular | 1.4.3.21, 1.4.3.22, 1.4.3.4 | PAZ_c02720 | -
Indole-3-acetamide amidohydrolase | H2O + indole-3-acetamide ⇌ NH4(+) + indole-3-acetate | intracellular | 3.5.1.4 | PAZ_c21420 | -
2-oxoadipate dehydrogenase complex | CoA + 2-oxoadipate(2-) + NAD(+) ⇌ NADH(2-) + CO(2) + glutaryl-CoA(5-) | intracellular | 1.2.1.52, 1.2.4.2, 1.8.1.4, 2.3.1.61 | PAZ_c13120 | -

Genes: PAZ_c19760, PAZ_c01050, PAZ_c02720, PAZ_c13120, PAZ_c11120, PAZ_c21420

Subsystem: Tryptophan metabolism